Arginine and proline metabolism in Ruminococcus sp. CAG:353 & sp. 2789STDY5834938 (metagenomic species pangenome msp_0127)
Subsystem of Gut microbiome atlas model msp_0127, a genome-scale metabolic model of Ruminococcus sp. CAG:353 & sp. 2789STDY5834938 (metagenomic species pangenome msp_0127). It holds 23 reactions.
The model file names no subsystems; reactions are grouped by the subsystem or pathway that their identifiers have in BiGG, VMH, KEGG or MetaCyc, so a group may be only a fragment of its pathway.

reaction | equation | compartment | EC | gene rule | PMID
rxn00405: L-Arginine carboxy-lyase | L-Arginine + H+ → CO2 + Agmatine | cytosol | 4.1.1.19 | - | -
rxn00858: Agmatine amidinohydrolase | H2O + Agmatine → Urea + Putrescine | cytosol | 3.5.3.11 | - | -
rxn00855: Acetyl-CoA:alkane-alpha,omega-diamine N-acetyltransferase | Acetyl-CoA + Putrescine → CoA + H+ + N-Acetylputrescine | cytosol | 2.3.1.57 | - | -
rxn00856: putrescine:2-oxoglutarate aminotransferase | 2-Oxoglutarate + Putrescine ⇌ L-Glutamate + 4-Aminobutanal | cytosol | 2.6.1.29, 2.6.1.82 | - | -
rxn00179: ATP:L-glutamate 5-phosphotransferase | ATP + L-Glutamate + H+ ⇌ ADP + L-Glutamyl 5-phosphate | cytosol | 2.7.2.11 | - | -
rxn02373: L-Glutamate-5-semialdehyde:NADP+ 5-oxidoreductase (phosphorylationg) | NADP + Phosphate + L-Glutamate5-semialdehyde ⇌ NADPH + L-Glutamyl 5-phosphate | cytosol | 1.2.1.41 | - | -
rxn00192: Acetyl-CoA:L-glutamate N-acetyltransferase | Acetyl-CoA + L-Glutamate → CoA + H+ + N-Acetyl-L-glutamate | cytosol | 2.3.1.1 | - | -
rxn01636: N2-Acetyl-L-ornithine:L-glutamate N-acetyltransferase | L-Glutamate + N-Acetylornithine ⇌ Ornithine + N-Acetyl-L-glutamate | cytosol | 2.3.1.35 | - | -
rxn00471: L-Ornithine ammonia-lyase(cyclizing) | Ornithine → NH3 + H+ + L-Proline | cytosol | 4.3.1.12 | - | -
rxn00929: L-Proline:NAD+ 5-oxidoreductase | NAD + L-Proline ⇌ NADH + H+ + 1-Pyrroline-5-carboxylate | cytosol | 1.5.1.2 | - | -
rxn00931: L-Proline:NADP+ 5-oxidoreductase | NADP + L-Proline ⇌ NADPH + H+ + 1-Pyrroline-5-carboxylate | cytosol | 1.5.1.2 | - | -
rxn01019: Carbamoyl-phosphate:L-ornithine carbamoyltransferase | Ornithine + Carbamoylphosphate → Phosphate + 2 H+ + Citrulline | cytosol | 2.1.3.3 | - | -
rxn01917: ATP:N-acetyl-L-glutamate 5-phosphotransferase | ATP + H+ + N-Acetyl-L-glutamate ⇌ ADP + n-acetylglutamyl-phosphate | cytosol | 2.7.2.8 | - | -
rxn02465: N-Acetyl-L-glutamate-5-semialdehyde:NADP+ 5-oxidoreductase | NADP + Phosphate + 2-Acetamido-5-oxopentanoate ⇌ NADPH + n-acetylglutamyl-phosphate | cytosol | 1.2.1.38 | - | -
rxn01637: N2-Acetyl-L-ornithine:2-oxoglutarate aminotransferase | 2-Oxoglutarate + N-Acetylornithine ⇌ L-Glutamate + 2-Acetamido-5-oxopentanoate | cytosol | 2.6.1.11 | - | -
rxn01851: 4-aminobutanal:NAD+ 1-oxidoreductase | H2O + NAD + 4-Aminobutanal → NADH + 2 H+ + GABA | cytosol | 1.2.1.19, 1.2.1.3 | - | -
rxn01463: L-Histidine:4-aminobutanoate ligase (AMP-forming) | ATP + L-Histidine + GABA → PPi + AMP + Homocarnosine | cytosol | 6.3.2.11 | - | -
rxn00469: N2-Acetyl-L-ornithine amidohydrolase | H2O + N-Acetylornithine → Acetate + Ornithine | cytosol | 3.5.1.14, 3.5.1.16 | - | -
rxn02090: Creatinine iminohydrolase | H2O + H+ + Creatinine → NH3 + N-Methylhydantoin | cytosol | 3.5.4.21 | - | -
rxn02275: 4-Guanidinobutanamide amidohydrolase | H2O + 4-Guanidinobutanamide → NH3 + 4-Guanidinobutanoate | cytosol | 3.5.1.4 | - | -
rxn02356: trans-4-Hydroxy-L-proline:NAD+ 5-oxidoreductase | NAD + trans-4-Hydroxy-L-proline ⇌ NADH + H+ + 3-Hydroxy-L-1-pyrroline-5-carboxylate | cytosol | 1.5.1.2, 1.5.1.12 | - | -
rxn02358: trans-4-Hydroxy-L-proline:NADP+ 5-oxidoreductase | NADP + trans-4-Hydroxy-L-proline ⇌ NADPH + H+ + 3-Hydroxy-L-1-pyrroline-5-carboxylate | cytosol | 1.5.1.2, 1.5.1.12 | - | -
rxn11731: L-arginine:pyruvate aminotransferase | Pyruvate + L-Arginine ⇌ L-Alanine + 2-Oxo-5-guanidinopentanoate | cytosol | 2.6.1.84 | - | -